One subsystem of KBase model GCF_000012005.1, a genome-scale metabolic model of Shigella dysenteriae Sd197: 3 reactions and 9 genes.
The model file names no subsystems; reactions are grouped by the subsystem or pathway that their identifiers have in BiGG, VMH, KEGG or MetaCyc, so a group may be only a fragment of its pathway.

1. fumarate reductase, EC 1.3.99.1
   Fumarate + 2-Demethylmenaquinol 8 <-> Succinate + 2-Demethylmenaquinone 8  (cytosol)
   Genes: (SDY_0661 and SDY_4398) or (SDY_4395 and SDY_0660 and SDY_4396 and SDY_0659) or (SDY_4397 and SDY_0662 and SDY_0661 and SDY_4398)

2. fumarate reductase, EC 1.3.99.1
   Fumarate + Menaquinol 8 <-> Succinate + Menaquinone 8  (cytosol)
   Genes: (SDY_0661 and SDY_4398) or (SDY_4396 and SDY_4395 and SDY_0659 and SDY_0660) or (SDY_4397 and SDY_0662 and SDY_0661 and SDY_4398)

3. Malate dehydrogenase (menaquinone 8 as acceptor), EC 1.1.99.16
   L-Malate + Menaquinone 8 -> Oxaloacetate + Menaquinol 8  (cytosol)
   Genes: SDY_0866

Subsystem: Citric Acid Cycle